A KEGG organism pathway
Organism: Mycoplasma capricolum subsp. capripneumoniae 9231-Abomsa (Prokaryotes > Bacteria > Mycoplasmatota > Mycoplasma)
Projected from a reference pathway through KEGG orthologs, so not all of it need apply to this organism.

Reactions:
  Dihydropteroate => Dihydrofolate. ATP + Dihydropteroate + L-Glutamate <=> ADP + Orthophosphate + Dihydrofolate (R02237, EC 6.3.2.12, 6.3.2.17). Catalysed by dihydrofolate synthase / folylpolyglutamate synthase: folC (MCCP01_0876).
  Tetrahydrofolate <=> THF-L-glutamate. ATP + Tetrahydrofolate + L-Glutamate <=> ADP + Orthophosphate + THF-L-glutamate (R00942, EC 6.3.2.17). Catalysed by dihydrofolate synthase / folylpolyglutamate synthase: folC.
  THF-polyglutamate <=> THF-polyglutamate. ATP + THF-polyglutamate(n) + L-Glutamate <=> ADP + Orthophosphate + THF-polyglutamate(n+1) (R04241, EC 6.3.2.17). Catalysed by dihydrofolate synthase / folylpolyglutamate synthase: folC.

Compounds on the reference map, across all species:
GTP; Tetrahydrofolate; 5-Phospho-alpha-D-ribose 1-diphosphate; 4-Hydroxybenzoate; Chorismate; Glycolaldehyde; Dihydrobiopterin; Tetrahydrobiopterin; Dihydrofolate; Folate; 4-Aminobenzoate; Sepiapterin; Dihydropteroate; 5,6,7,8-Tetrahydromethanopterin; 6-(Hydroxymethyl)-7,8-dihydropterin; 2,5-Diamino-6-(5-phospho-D-ribosylamino)pyrimidin-4(3H)-one; Pyrimidodiazepine; 7,8-Dihydrobiopterin; THF-polyglutamate; 6-Pyruvoyltetrahydropterin; 6-Lactoyl-5,6,7,8-tetrahydropterin; 6-Hydroxymethyl-7,8-dihydropterin diphosphate; 7,8-Dihydroneopterin; 7,8-Dihydroneopterin 3'-triphosphate; Formamidopyrimidine nucleoside triphosphate; 2,5-Diaminopyrimidine nucleoside triphosphate; Molybdopterin; Dihydroneopterin phosphate; Neopterin; 7,8-Dihydromethanopterin; 2,5-Diamino-6-(5'-triphosphoryl-3',4'-trihydroxy-2'-oxopentyl)-amino-4-oxopyrimidine; Biopterin; THF-L-glutamate; 4-Amino-4-deoxychorismate; 4a-Hydroxytetrahydrobiopterin; 7-Cyano-7-carbaguanine; 7-Aminomethyl-7-carbaguanine; Molybdoenzyme molybdenum cofactor; Precursor Z; Tetrahydrosarcinapterin; Adenylated molybdopterin; Guanylyl molybdenum cofactor; 6-Carboxy-5,6,7,8-tetrahydropterin; 7-Carboxy-7-carbaguanine; L-threo-Tetrahydrobiopterin; 4-(beta-D-Ribofuranosyl)aniline 5'-phosphate; N-[(7,8-Dihydropterin-6-yl)methyl]-4-(beta-D-ribofuranosyl)aniline 5'-phosphate; 7,8-Dihydroneopterin 2'-phosphate; 7,8-Dihydroneopterin 2',3'-cyclic phosphate; 5,6,7,8-Tetrahydromonapterin; 7,8-Dihydromonapterin; 7,8-Dihydroxanthopterin; 7,8-Dihydromonapterin 3'-triphosphate; 4-(beta-D-Ribofuranosyl)phenol 5'-phosphate; (8S)-3',8-Cyclo-7,8-dihydroguanosine 5'-triphosphate; Cytidylyl molybdenum cofactor; Thio-molybdenum cofactor; 6-(1'-Hydroxy-2'-oxopropyl)-tetrahydropterin

This pathway is Folate biosynthesis - Mycoplasma capricolum subsp. capripneumoniae 9231-Abomsa.
KEGG pathway mcac00790
Class: Metabolism > Metabolism of cofactors and vitamins

Related pathways:
  Purine metabolism; One carbon pool by folate; Methane metabolism
